# Cardiolipin Biosynthesis CL(18:2(9Z,12Z)/18:2(9Z,12Z)/20:4(8Z,11Z,14Z,17Z)/22:0) (SMP0099746, PW100769)

Organism: Drosophila melanogaster
Category: Metabolite Pathway / Metabolic

## Steps
1. NADH + Dihydroxyacetone phosphate + Hydrogen Ion => NAD + Glycerol 3-phosphate; catalyst: Glycerol-3-phosphate dehydrogenase [NAD(+)], cytoplasmic (Gpdh)
2. Linoleoyl-CoA + Glycerol 3-phosphate => Coenzyme A + LPA(18:2(9Z,12Z)/0:0); catalyst: BcDNA.GH07066 (mino)
3. Linoleoyl-CoA + LPA(18:2(9Z,12Z)/0:0) => Coenzyme A + PA(18:2(9Z,12Z)/18:2(9Z,12Z)); catalyst: 1-acyl-sn-glycerol-3-phosphate acyltransferase (Agpat1)
4. Transport: PA(18:2(9Z,12Z)/18:2(9Z,12Z)) [Mitochondrial Outer Membrane] => PA(18:2(9Z,12Z)/18:2(9Z,12Z)) [Mitochondrial Inner Membrane]
5. Cytidine triphosphate + PA(18:2(9Z,12Z)/18:2(9Z,12Z)) => CDP-DG(18:2(9Z,12Z)/18:2(9Z,12Z)) + Pyrophosphate; catalyst: Phosphatidate cytidylyltransferase (CdsA-RA); EC 2.7.7.41
6. CDP-DG(18:2(9Z,12Z)/18:2(9Z,12Z)) + Glycerol 3-phosphate => Cytidine monophosphate + PGP(18:2(9Z,12Z)/18:2(9Z,12Z)); catalyst: CDP-diacylglycerol--glycerol-3-phosphate 3-phosphatidyltransferase (PL D); EC 2.7.8.5
7. Water + PGP(18:2(9Z,12Z)/18:2(9Z,12Z)) => Phosphate + PG(18:2(9Z,12Z)/18:2(9Z,12Z)); catalyst: Phosphatidylglycerophosphatase and protein-tyrosine phosphatase 1 (PTPMT1)
8. CDP-DG(20:4(8Z,11Z,14Z,17Z)/22:0) + PG(18:2(9Z,12Z)/18:2(9Z,12Z)) => Cytidine monophosphate + CL(18:2(9Z,12Z)/18:2(9Z,12Z)/20:4(8Z,11Z,14Z,17Z)/22:0); catalyst: Probable cardiolipin synthase (CMP-forming) (CLS)

## Linked pathways
Glycolysis via Dihydroxyacetone phosphate

## Proteins
Phosphatidate cytidylyltransferase (CdsA-RA, B6IDT4); BcDNA.GH07066 (mino, Q9Y137); 1-acyl-sn-glycerol-3-phosphate acyltransferase (Agpat1, Q9VYJ4); Glycerol-3-phosphate dehydrogenase [NAD(+)], cytoplasmic (Gpdh, Q9VML0); CDP-diacylglycerol--glycerol-3-phosphate 3-phosphatidyltransferase (PL D, Q9VE36); Phosphatidylglycerophosphatase and protein-tyrosine phosphatase 1 (PTPMT1, Q9VCI6); Probable cardiolipin synthase (CMP-forming) (CLS, Q9VBN4)

## Metabolites
CDP-DG(18:2(9Z,12Z)/18:2(9Z,12Z)); CDP-DG(20:4(8Z,11Z,14Z,17Z)/22:0); CL(18:2(9Z,12Z)/18:2(9Z,12Z)/20:4(8Z,11Z,14Z,17Z)/22:0); Coenzyme A; Cytidine monophosphate; Cytidine triphosphate; Dihydroxyacetone phosphate; Glycerol 3-phosphate; Hydrogen Ion; LPA(18:2(9Z,12Z)/0:0); Linoleoyl-CoA; NAD; NADH; PA(18:2(9Z,12Z)/18:2(9Z,12Z)); PG(18:2(9Z,12Z)/18:2(9Z,12Z)); PGP(18:2(9Z,12Z)/18:2(9Z,12Z)); Phosphate; Pyrophosphate; Water

## Summary
Cardiolipin (CL) is an important component of the inner mitochondrial membrane where it constitutes about 20% of the total lipid composition. It is essential for the optimal function of numerous enzymes that are involved in mitochondrial energy metabolism (Wikipedia). Cardiolipin biosynthesis occurs mainly in the mitochondria, but there also exists an alternative synthesis route for CDP-diacylglycerol that takes place in the endoplasmic reticulum. This second route may supplement this pathway. All membrane-localized enzymes are coloured dark green in the image. First, dihydroxyacetone phosphate (or glycerone phosphate) from glycolysis is used by the cytosolic enzyme glycerol-3-phosphate dehydrogenase [NAD(+)] to synthesize sn-glycerol 3-phosphate. Second, the mitochondrial outer membrane enzyme glycerol-3-phosphate acyltransferase esterifies an acyl-group to the sn-1 position of sn-glycerol 3-phosphate to form 1-acyl-sn-glycerol 3-phosphate (lysophosphatidic acid or LPA). Third, the enzyme 1-acyl-sn-glycerol-3-phosphate acyltransferase converts LPA into phosphatidic acid (PA or 1,2-diacyl-sn-glycerol 3-phosphate) by esterifying an acyl-group to the sn-2 position of the glycerol backbone. PA is then transferred to the inner mitochondrial membrane to continue cardiolipin synthesis. Fourth, magnesium-dependent phosphatidate cytidylyltransferase catalyzes the conversion of PA into CDP-diacylglycerol. Fifth, CDP-diacylglycerol--glycerol-3-phosphate 3-phosphatidyltransferase synthesizes phosphatidylglycerophosphate (PGP). Sixth, phosphatidylglycerophosphatase and protein-tyrosine phosphatase dephosphorylates PGP to form phosphatidylglycerol (PG). Last, cardiolipin synthase catalyzes the synthesis of cardiolipin by transferring a phosphatidyl group from a second CDP-diacylglycerol to PG. It requires a divalent metal cation cofactor.

## References
PMID 21676256, PMID 22409430, PMID 21985965, PMID 10731132, PMID 12537568, PMID 12537572